SRR22360838_bin.1 (ParkinsonLab/Chicken_microbiome): mandelate degradation I
Organism: an organism or community that the file does not name
11 reactions and 1 gene.

reaction | equation | compartment | EC | gene rule | PMID
rxn00957_c0: 4-hydroxybenzaldehyde:NAD+ oxidoreductase | H2O + NAD + p-Hydroxybenzaldehyde ⇌ 2 H+ + NADH + 4-Hydroxybenzoate | cytosol | 1.2.1.28 | k141_2342_6984_8255 | -
rxn00958_c0: 4-Hydroxybenzaldehyde:NADP+ oxidoreductase | H2O + NADP + p-Hydroxybenzaldehyde ⇌ 2 H+ + NADPH + 4-Hydroxybenzoate | cytosol | 1.2.1.7 | k141_2342_6984_8255 | -
rxn01032_c0: Benzaldehyde:NAD+ oxidoreductase | H2O + NAD + Benzaldehyde ⇌ 2 H+ + NADH + Benzoate | cytosol | 1.2.1.28 | k141_2342_6984_8255 | -
rxn01033_c0: benzaldehyde:NADP+ oxidoreductase | H2O + NADP + Benzaldehyde ⇌ 2 H+ + NADPH + Benzoate | cytosol | 1.2.1.7 | k141_2342_6984_8255 | -
rxn03601_c0: p-Methylbenzaldehyde:NADP+ oxidoreductase | H2O + NADP + p-Tolualdehyde ⇌ 2 H+ + NADPH + Toluate | cytosol | 1.2.1.7 | k141_2342_6984_8255 | -
rxn12782_c0: Benzaldehyde dehydrogenase | H2O + NAD + p-Tolualdehyde ⇌ 2 H+ + NADH + Toluate | cytosol | 1.2.1.7 | k141_2342_6984_8255 | -
rxn03934_c0: rxn03934 | H2O + NADP + o-Tolualdehyde ⇌ 2 H+ + NADPH + o-Toluate | cytosol | 1.2.1.7 | k141_2342_6984_8255 | -
rxn03935_c0: rxn03935 | H2O + NADP + m-Tolualdehyde ⇌ 2 H+ + NADPH + m-toluate | cytosol | 1.2.1.7 | k141_2342_6984_8255 | -
rxn12781_c0: Benzaldehyde dehydrogenase | H2O + NAD + m-Tolualdehyde ⇌ 2 H+ + NADH + m-toluate | cytosol | 1.2.1.7 | k141_2342_6984_8255 | -
rxn07481_c0: 3-hydroxybenzaldehyde:NADP+ oxidoreductase | H2O + NADP + 3-Hydroxybenzaldehyde ⇌ 2 H+ + NADPH + 3-Hydroxybenzoate | cytosol | 1.2.1.7 | k141_2342_6984_8255 | -
rxn07482_c0: 3-hydroxybenzaldehyde:NAD+ oxidoreductase | H2O + NAD + 3-Hydroxybenzaldehyde ⇌ 2 H+ + NADH + 3-Hydroxybenzoate | cytosol | 1.2.1.28 | k141_2342_6984_8255 | -